1496.2548.PATRIC.KEGGprot.bhi (csbl/cdifficile_diet_interactions): Styrene degradation
Organism: an organism or community that the file does not name
3 reactions and 6 genes.
The model file names no subsystems; reactions are grouped by the subsystem or pathway that their identifiers have in BiGG, VMH, KEGG or MetaCyc, so a group may be only a fragment of its pathway.
Identifiers like vei:Veis_0353 are KEGG genes, often of other species, which seem to stand in for this genome's matching genes.

- Acrylamide + H2O => Acrylate + NH3 in the cytosol. Acrylamidase (EC 3.5.1.4), encoded by vei:Veis_0353 or fbt:D770_25305 or lagg:B0E33_10030.
- NH3 + PACT => Benzyl cyanide + 2 H2O + H+ in the cytosol. NIT2 (NITRILASE 2) (EC 3.5.5.1), encoded by cdc:CD196_2686 or lrs:PX52LOC_04805.
- 2-Hydroxy-6-oxoocta-2,4,7-trienoate + H2O => Oxopent-4-enoate + H+ + Acrylate in the cytosol. 2-Hydroxy-6-oxoocta-2,4,7-trienoate formylhydrolase (EC 3.7.1.9), encoded by pnp:IJ22_48610.

Genes: vei:Veis_0353, fbt:D770_25305, lagg:B0E33_10030, cdc:CD196_2686, lrs:PX52LOC_04805, pnp:IJ22_48610